Pathway: Bacterial chemotaxis - Labrenzia sp. CP4
KEGG pathway lap02030
Organism: Labrenzia sp. CP4 (Prokaryotes > Bacteria > Alphaproteobacteria > Labrenzia)
Derived from the reference map by orthology, which does not show that the pathway is active here.
Only part of this genome's gene assignments is listed here.
Class: Cellular Processes > Cell motility

Chemotaxis is the process by which cells sense chemical gradients in their environment and then move towards more favorable conditions. In chemotaxis, events at the receptors control autophosphorylation of the CheA histidine kinase, and the phosphohistidine is the substrate for the response regulator CheY, which catalyzes the transfer of the phosphoryl group to a conserved aspartate. The resulting CheY-P can interact with the switch mechanism in the motor. This interaction causes a change in behavior, such as in direction or speed of rotation of flagella.

Interactions and regulation (reference wiring, genes placed by orthology):
- ACP90_05000 [cheA] activates ACP90_05015 [cheB] by phosphorylation.
- ACP90_05015 [cheB] activates and inhibits ACP90_00590 [mcp]/ACP90_24575 [mcp] by demethylation.
- ACP90_00590 [mcp]/ACP90_24575 [mcp] activates ACP90_05000 [cheA].
- ACP90_05020 [cheR] activates and inhibits ACP90_00590 [mcp]/ACP90_24575 [mcp] by methylation.
- D-Ribose activates ACP90_04095 [rbsB] group (ACP90_04095 [rbsB], ACP90_08880 [rbsB], ACP90_08885 [rbsB], ACP90_18625 [rbsB], ACP90_18715 [rbsB], ACP90_20215 [rbsB], ACP90_21325 [rbsB]).
- Dipeptide activates ACP90_05075 [dppA]/ACP90_18845 [dppA].

Genes:
- ACP90_05020: chemotaxis protein CheR [K00575; EC 2.1.1.80]
- ACP90_04445: flagellar motor protein PomA [K02556]
- ACP90_14165: flagellar motor protein MotA [K02556]
- ACP90_04440: membrane protein [K02557]
- ACP90_14040: flagellar motor protein MotB [K02557]
- ACP90_00590: chemotaxis protein [K03406]
- ACP90_24575: chemotaxis protein [K03406]
- ACP90_05000: ATPase [K03407; EC 2.7.13.3]
- ACP90_05015: chemotaxis protein CheY [K03412; EC 3.1.1.61, 3.5.1.44]
- ACP90_04095: transporter [K10439]
- ACP90_08880: LacI family transcriptional regulator [K10439]
- ACP90_08885: LacI family transcriptional regulator [K10439]
- ACP90_18625: LacI family transcriptional regulator [K10439]
- ACP90_18715: LacI family transcriptional regulator [K10439]
- ACP90_20215: ABC transporter substrate-binding protein [K10439]
- ACP90_21325: sugar transporter [K10439]
- ACP90_05075: peptide ABC transporter substrate-binding protein [K12368]
- ACP90_18845: peptide ABC transporter substrate-binding protein [K12368]
